One subsystem of iAF1260 (opencobra/m_model_collection), a genome-scale metabolic model of Escherichia coli str. K-12 substr. MG1655: 24 reactions and 22 genes.
The model file names no subsystems; reactions are grouped by the subsystem or pathway that their identifiers have in BiGG, VMH, KEGG or MetaCyc, so a group may be only a fragment of its pathway.

- 5-amino-1-(5-phospho-D-ribosyl)imidazole-4-carboxylate <-> 5-phosphoribosyl-5-carboxyaminoimidazole in the cytosol. phosphoribosylaminoimidazole carboxylase (mutase rxn) (EC 5.4.99.18), encoded by purE.
- Carbamoyl phosphate + L-Aspartate -> Phosphate + H+ + N-Carbamoyl-L-aspartate in the cytosol. aspartate carbamoyltransferase (EC 2.1.3.2), encoded by pyrI and pyrB.
- H2O + (S)-Dihydroorotate <-> H+ + N-Carbamoyl-L-aspartate in the cytosol. dihydroorotase (EC 3.5.2.3), encoded by pyrC.
- UTP + H2O + ATP + L-Glutamine -> L-Glutamate + Phosphate + CTP + 2 H+ + ADP in the cytosol. CTP synthase (glutamine) (EC 6.3.4.2), encoded by pyrG.
- (S)-Dihydroorotate + Ubiquinone-8 -> Orotate + Ubiquinol-8 in the cytosol. dihydoorotic acid dehydrogenase (quinone8), encoded by pyrD.
- Diphosphate + Orotidine 5'-phosphate <-> Orotate + 5-Phospho-alpha-D-ribose 1-diphosphate in the cytosol. orotate phosphoribosyltransferase (EC 2.4.2.10), encoded by pyrE.
- H2O + 5-Phospho-alpha-D-ribose 1-diphosphate + L-Glutamine -> Diphosphate + L-Glutamate + 5-Phospho-beta-D-ribosylamine in the cytosol. glutamine phosphoribosyldiphosphate amidotransferase (EC 2.4.2.14), encoded by purF.
- ATP + 5-Phospho-beta-D-ribosylamine + Glycine <-> Phosphate + H+ + ADP + N1-(5-Phospho-D-ribosyl)glycinamide in the cytosol. phosphoribosylglycinamide synthase (EC 6.3.4.13), encoded by purD.
- N1-(5-Phospho-D-ribosyl)glycinamide + 10-Formyltetrahydrofolate <-> H+ + N2-Formyl-N1-(5-phospho-D-ribosyl)glycinamide + 5,6,7,8-Tetrahydrofolate in the cytosol. phosphoribosylglycinamide formyltransferase (EC 2.1.2.2), encoded by purN.
- H2O + ATP + L-Glutamine + N2-Formyl-N1-(5-phospho-D-ribosyl)glycinamide -> L-Glutamate + Phosphate + H+ + ADP + 2-(Formamido)-N1-(5-phospho-D-ribosyl)acetamidine in the cytosol. phosphoribosylformylglycinamidine synthase (EC 6.3.5.3), encoded by purL.
- 2-(Formamido)-N1-(5-phospho-D-ribosyl)acetamidine + ATP -> Phosphate + 2 H+ + ADP + 5-amino-1-(5-phospho-D-ribosyl)imidazole in the cytosol. phosphoribosylaminoimidazole synthase (EC 6.3.3.1), encoded by purM.
- ATP + 5-amino-1-(5-phospho-D-ribosyl)imidazole + Bicarbonate -> Phosphate + H+ + ADP + 5-phosphoribosyl-5-carboxyaminoimidazole in the cytosol. phosphoribosylaminoimidazole carboxylase (EC 6.3.4.18), encoded by purK.
- 10-Formyltetrahydrofolate + 5-Amino-1-(5-Phospho-D-ribosyl)imidazole-4-carboxamide <-> 5-Formamido-1-(5-phospho-D-ribosyl)imidazole-4-carboxamide + 5,6,7,8-Tetrahydrofolate in the cytosol. phosphoribosylaminoimidazolecarboxamide formyltransferase (EC 2.1.2.3), encoded by purH.
- H2O + IMP <-> 5-Formamido-1-(5-phospho-D-ribosyl)imidazole-4-carboxamide in the cytosol. IMP cyclohydrolase (EC 2.1.2.3, 3.5.4.10), encoded by purH.
- ATP + N1-(5-Phospho-D-ribosyl)glycinamide + Formate -> Phosphate + H+ + ADP + N2-Formyl-N1-(5-phospho-D-ribosyl)glycinamide in the cytosol. GAR transformylase-T (EC 2.1.2, 2.1.2.-), encoded by purT.
- Menaquinone 8 + (S)-Dihydroorotate -> Menaquinol 8 + Orotate in the cytosol. dihydroorotic acid (menaquinone-8), encoded by pyrD.
- H+ + Orotidine 5'-phosphate -> CO2 + UMP in the cytosol. orotidine-5'-phosphate decarboxylase (EC 4.1.1.23), encoded by pyrF.
- 5-amino-1-(5-phospho-D-ribosyl)imidazole-4-carboxylate + ATP + L-Aspartate -> Phosphate + H+ + ADP + (S)-2-[5-Amino-1-(5-phospho-D-ribosyl)imidazole-4-carboxamido]succinate in the cytosol. phosphoribosylaminoimidazolesuccinocarboxamide synthase (EC 6.3.2.6), encoded by purC.
- (S)-2-[5-Amino-1-(5-phospho-D-ribosyl)imidazole-4-carboxamido]succinate <-> Fumarate + 5-Amino-1-(5-Phospho-D-ribosyl)imidazole-4-carboxamide in the cytosol. adenylosuccinate lyase (EC 4.3.2.2), encoded by purB.
- N6-(1,2-Dicarboxyethyl)-AMP <-> Fumarate + AMP in the cytosol. adenylsuccinate lyase (EC 4.3.2.2), encoded by purB.
- GTP + L-Aspartate + IMP -> N6-(1,2-Dicarboxyethyl)-AMP + Phosphate + 2 H+ + GDP in the cytosol. adenylosuccinate synthase (EC 6.3.4.4), encoded by purA.
- GMP + NADPH + 2 H+ -> Ammonium + NADP+ + IMP in the cytosol. GMP reductase (EC 1.7.1.7), encoded by guaC.
- H2O + NAD+ + IMP -> Xanthosine 5'-phosphate + H+ + NADH in the cytosol. IMP dehydrogenase (EC 1.1.1.205), encoded by guaB.
- H2O + Xanthosine 5'-phosphate + ATP + L-Glutamine -> Diphosphate + GMP + L-Glutamate + 2 H+ + AMP in the cytosol. GMP synthase (EC 6.3.5.2), encoded by guaA.

Genes: purB, purA, purH, purK, purE, pyrI, pyrB, pyrG, pyrD, pyrC, purN, purT, purF, guaC, guaA, guaB, pyrF, pyrE, purD, purM, purC, purL

Subsystem: Purine and Pyrimidine Biosynthesis